SRR9206118.asm1 (Gibbons-Lab/2021_microbiome_course_data): Energy Production and Conversion
Organism: an organism or community that the file does not name
8 reactions and 7 genes.
The model file names no subsystems; reactions are grouped by the subsystem or pathway that their identifiers have in BiGG, VMH, KEGG or MetaCyc, so a group may be only a fragment of its pathway.

- H+ + Pyruvate + Thiamine diphosphate => CO2 + Hydroxy ethyl Thiamin diphosphate in the cytosol. Acetolactate synthase (EC 2.2.1.6), encoded by k141_66_30.
- FADH2 + Menaquinone 7 => FAD + Menaquinol 7 in the cytosol. FADH2 dehydrogenase (menaquinone 7 as acceptor), encoded by k141_18_44.
- Isocitrate + NADP+ <=> H+ + NADPH + Oxalosuccinate in the cytosol. Isocitrate:NADP+ oxidoreductase (decarboxylating), encoded by k141_95_35.
- H+ + Oxalosuccinate => 2-Oxoglutarate + CO2 in the cytosol. Oxalosuccinate carboxy-lyase (2-oxoglutarate-forming), encoded by k141_95_35.
- ATP + Sedoheptulose 7-phosphate => ADP + Sedoheptulose 1,7-bisphosphate + H+ in the cytosol. Phosphofructokinase (s7p), encoded by k141_95_43.
- H2O + Menaquinone 7 + Pyruvate => Acetate + CO2 + Menaquinol 7 in the cytosol. Pyruvate:menaquinone oxidoreductase, encoded by k141_104_17.
- Acetate + ATP + CoA => Acetyl-CoA + AMP + Diphosphate in the cytosol. Acetyl-CoA synthetase, encoded by k141_132_30.
- FAD + 2 H+ + Menaquinone 7 + Succinate => FADH2 + Fumarate + Menaquinol 7 in the cytosol. Succinate dehydrogenase dehydrogenase (menaquinone 8 as acceptor), encoded by k141_165_14.